Lactobacillus plantarum strain RI-513 (Tjmoutinho/Lactobacillus): Reactions with no subsystem (part 2 of 2)
Organism: Lactiplantibacillus plantarum
288 reactions and 246 genes.

143. 14-methyl-3-oxo-hexa-decanoyl-ACP:NADP+ oxidoreductase (rxn05380_c), EC 1.1.1.0
   NADPH + H+ + 14-methyl-3-oxo-hexa-decanoyl-ACP -> NADP + 14-methyl-3-hydroxy-hexa-decanoyl-ACP  (cytosol)

144. 14-methyl-3-hydroxy-hexa-decanoyl-ACP hydro-lyase (rxn05381_c), EC 4.2.1.0
   14-methyl-3-hydroxy-hexa-decanoyl-ACP -> H2O + 14-methyl-trans-hexa-dec-2-enoyl-ACP  (cytosol)

145. 14-methyl-trans-hexa-dec-2-enoyl-ACP:NAD+ oxidoreductase (A-specific) (rxn05438_c), EC 1.3.1.0
   NADH + H+ + 14-methyl-trans-hexa-dec-2-enoyl-ACP -> NAD + 14-methyl-hexa-decanoyl-ACP  (cytosol)
   Genes: 1590_._382_._peg_._3024

146. DNA replication (rxn13783_c)
   -> DNA replication  (cytosol)
   Genes: 1590_._382_._peg_._1219 and 1590_._382_._peg_._2006 and 1590_._382_._peg_._2330 and 1590_._382_._peg_._2589 and 1590_._382_._peg_._2624 and 1590_._382_._peg_._2964 and 1590_._382_._peg_._2980 and 1590_._382_._peg_._3170 and 1590_._382_._peg_._3171 and 1590_._382_._peg_._3178 and 1590_._382_._peg_._3203 and 1590_._382_._peg_._3212 and 1590_._382_._peg_._3213 and 1590_._382_._peg_._3233 and 1590_._382_._peg_._712 and 1590_._382_._peg_._713 and 1590_._382_._peg_._716 and 1590_._382_._peg_._717 and 1590_._382_._peg_._719

147. ATP:guanidinoethyyl-methyl-phosphate phosphotransferase (rxn03046_c), EC 2.7.3.7
   ATP + Guanidinoethyl methyl phosphate <-> ADP + H+ + N'-Phosphoguanidinoethyl methyl phosphate  (cytosol)
   Genes: 1590_._382_._peg_._1079

148. ATP:D-ribose-5-phosphate 1-phosphotransferase (rxn00771_c), EC 2.7.1.18
   ATP + H+ + ribose-5-phosphate <-> ADP + Ribose 1,5-bisphosphate  (cytosol)
   Genes: 1590_._382_._peg_._2564

149. isopentadecanoyl-lipoteichoic acid synthesis (n=24), linked, glucose substituted (rxn10304_c), EC 2.4.1.52
   24 UDP-glucose + Isopentadecanoyllipoteichoic acid (n=24), linked, unsubstituted <-> 24 UDP + Isopentadecanoyllipoteichoic acid (n=24), linked, glucose substituted  (cytosol)
   Genes: 1590_._382_._peg_._2267 or 1590_._382_._peg_._2528 or 1590_._382_._peg_._2529 or 1590_._382_._peg_._2530

150. isohexadecanoyl-phosphatidate cytidylyltransferase (rxn10225_c), EC 2.7.7.41
   CTP + 1,2-diisohexadecanoyl-sn-glycerol 3-phosphate <-> PPi + H+ + CDP-1,2-diisohexadecanoylglycerol  (cytosol)
   Genes: 1590_._382_._peg_._1934

151. rxn03463 (rxn03463_c), EC 2.4.99.8
   CMP-N-acetylneuraminate + GT1a <-> CMP + H+ + GQ1  (cytosol)
   Genes: 1590_._382_._peg_._2952

152. Acylneuraminyl hydrolase (rxn03465_c), EC 3.2.1.18
   Neu5Ac + GT1b <-> H2O + GQ1  (cytosol)
   Genes: 1590_._382_._peg_._657

153. Lactose galactohydrolase (rxn00816_c), EC 3.2.1.108, 3.2.1.23
   H2O + LACT <-> D-Glucose + Galactose  (cytosol)
   Genes: 1590_._382_._peg_._2133 or 1590_._382_._peg_._2120 or 1590_._382_._peg_._2134 or 1590_._382_._peg_._2120

154. Maltodextrin glucosidase (maltopentaose) (rxn08934_c)
   H2O + Maltopentaose <-> D-Glucose + Maltotetraose  (cytosol)
   Genes: 1590_._382_._peg_._1873 or 1590_._382_._peg_._1887 or 1590_._382_._peg_._2376

155. D-Glucose-1-phosphate:D-glucose-1-phosphate 6-phosphotransferase (rxn00013_c), EC 2.7.1.41
   2 H+ + 2 Glucose-1-phosphate <-> D-Glucose + D-glucose-1,6-biphosphate  (cytosol)
   Genes: 1590_._382_._peg_._2139

156. Maltodextrin glucosidase (maltohexaose) (rxn08935_c)
   H2O + Maltohexaose <-> D-Glucose + Maltopentaose  (cytosol)
   Genes: 1590_._382_._peg_._1873 or 1590_._382_._peg_._1887 or 1590_._382_._peg_._2376

157. Maltodextrin glucosidase (maltotetraose) (rxn08933_c)
   H2O + Maltotetraose <-> D-Glucose + Amylotriose  (cytosol)
   Genes: 1590_._382_._peg_._1873 or 1590_._382_._peg_._1887 or 1590_._382_._peg_._2376

158. D-glucose aldose-ketose-isomerase (rxn00223_c), EC 5.3.1.5
   D-Glucose <-> D-Fructose  (cytosol)
   Genes: 1590_._382_._peg_._2663

159. ATP:D-fructose 6-phosphotransferase (rxn00547_c), EC 2.7.1.1, 2.7.1.4
   ATP + D-Fructose <-> ADP + H+ + D-fructose-6-phosphate  (cytosol)
   Genes: 1590_._382_._peg_._1883 or 1590_._382_._peg_._2840 or 1590_._382_._peg_._664

160. ITP:D-fructose-6-phosphate 1-phosphotransferase (rxn00557_c), EC 2.7.1.11
   ITP + D-fructose-6-phosphate <-> H+ + IDP + D-fructose-1,6-bisphosphate  (cytosol)
   Genes: 1590_._382_._peg_._2545 or 1590_._382_._peg_._937

161. UTP:D-fructose-6-phosphate 1-phosphotransferase (rxn00556_c), EC 2.7.1.11
   UTP + D-fructose-6-phosphate <-> UDP + H+ + D-fructose-1,6-bisphosphate  (cytosol)
   Genes: 1590_._382_._peg_._2545 or 1590_._382_._peg_._937

162. ADP:D-fructose-6-phosphate 1-phosphotransferase (rxn04043_c), EC 2.7.1.146
   ADP + D-fructose-6-phosphate <-> AMP + 2 H+ + D-fructose-1,6-bisphosphate  (cytosol)
   Genes: 1590_._382_._peg_._1305 or 1590_._382_._peg_._686

163. CTP:D-fructose-6-phosphate 1-phosphotransferase (rxn00554_c), EC 2.7.1.11
   CTP + D-fructose-6-phosphate <-> H+ + CDP + D-fructose-1,6-bisphosphate  (cytosol)
   Genes: 1590_._382_._peg_._2545 or 1590_._382_._peg_._937

164. D-Mannitol-1-phosphate:NAD+ 5-oxidoreductase (rxn00546_c), EC 1.1.1.17
   NAD + D-mannitol-1-phosphate <-> NADH + H+ + D-fructose-6-phosphate  (cytosol)
   Genes: 1590_._382_._peg_._2157 or 1590_._382_._peg_._2157

165. D-mannose-6-phosphate aldose-ketose-isomerase (rxn00559_c), EC 5.3.1.8
   D-mannose-6-phosphate <-> D-fructose-6-phosphate  (cytosol)
   Genes: 1590_._382_._peg_._2567

166. D-glucose-6-phosphate aldose-ketose-isomerase (rxn00558_c), EC 5.3.1.9
   D-glucose-6-phosphate <-> D-fructose-6-phosphate  (cytosol)
   Genes: 1590_._382_._peg_._2663

167. Maltodextrin glucosidase (maltoheptaose) (rxn08936_c)
   H2O + Maltoheptaose <-> D-Glucose + Maltohexaose  (cytosol)
   Genes: 1590_._382_._peg_._1873 or 1590_._382_._peg_._1887 or 1590_._382_._peg_._2376

168. beta-glucosidase (methyl-alpha-D-glucoside) (rxn09978_c), EC 3.2.1.21
   H2O + alpha-Methyl-D-glucoside <-> D-Glucose + Methanol  (cytosol)
   Genes: 1590_._382_._peg_._657

169. beta-glucosidase (rxn09979_c), EC 3.2.1.21
   H2O + beta-Methylglucoside <-> D-Glucose + Methanol  (cytosol)
   Genes: 1590_._382_._peg_._657

170. Gal-beta1->3GalNAc-beta1->4Gal-beta1->4Glc-beta1->1'Cer galactohydrolase (rxn03462_c), EC 3.2.1.23
   H2O + GA1 <-> Galactose + GA2  (cytosol)
   Genes: 1590_._382_._peg_._2120

171. rxn06752 (rxn06752_c), EC 3.2.1.18
   H2O + GM2 <-> Neu5Ac + GA2  (cytosol)
   Genes: 1590_._382_._peg_._657

172. rxn06394 (rxn06394_c), EC 3.2.1.18
   Neu5Ac + LacCer <-> H2O + GM3  (cytosol)
   Genes: 1590_._382_._peg_._657

173. rxn03467 (rxn03467_c), EC 3.2.1.18
   H2O + GT1b <-> Neu5Ac + GD1b  (cytosol)
   Genes: 1590_._382_._peg_._657

174. rxn06760 (rxn06760_c), EC 3.2.1.18
   Neu5Ac + GM1 <-> H2O + GD1a  (cytosol)
   Genes: 1590_._382_._peg_._657

175. rxn03185 (rxn03185_c), EC 2.4.99.8
   CMP-N-acetylneuraminate + GD1a <-> CMP + H+ + GT1b  (cytosol)
   Genes: 1590_._382_._peg_._2952

176. rxn06759 (rxn06759_c), EC 2.4.99.8
   CMP-N-acetylneuraminate + GM1 <-> CMP + H+ + GD1b  (cytosol)
   Genes: 1590_._382_._peg_._2952

177. ATP:nucleoside-phosphate phosphotransferase (rxn05814_c), EC 2.7.4.4
   ATP + Nucleoside phosphate <-> ADP + NDP  (cytosol)
   Genes: 1590_._382_._peg_._2961

178. myristoyl-lipoteichoic acid synthesis (n=24), unlinked, D-alanine substituted (rxn10317_c)
   24 ATP + 24 D-Alanine + Myristoyllipoteichoic acid (n=24), linked, unsubstituted -> 24 PPi + 24 AMP + 50 H+ + Myristoyllipoteichoic acid (n=24), linked, D-alanine substituted  (cytosol)
   Genes: 1590_._382_._peg_._1904

179. L-Serine hydro-lyase (adding homocysteine) (rxn00953_c), EC 4.2.1.22
   L-Serine + Homocysteine <-> H2O + Cystathionine  (cytosol)
   Genes: 1590_._382_._peg_._306 or 1590_._382_._peg_._306

180. CDP-diacylglycerol synthetase (n-C14:1) (rxn08308_c), EC 2.7.7.41
   CTP + 1,2-ditetradec-7-enoyl-sn-glycerol 3-phosphate <-> PPi + H+ + CDP-1,2-ditetradec-7-enoylglycerol  (cytosol)
   Genes: 1590_._382_._peg_._1934

181. NADH dehydrogenase (menaquinone-8 & 0 protons) (rxn08971_c), EC 1.6.5.3
   NADH + H+ + Menaquinone 8 -> NAD + Menaquinol 8  (cytosol)
   Genes: 1590_._382_._peg_._1265

182. quinone reductase (rxn08976_c), EC 1.6.5.2, 1.6.5.3
   NADH + H+ + 2-Demethylmenaquinone 8 -> NAD + 2-Demethylmenaquinol 8  (cytosol)
   Genes: 1590_._382_._peg_._1265

183. rxn02687 (rxn02687_c), EC 1.1.1.379, 1.2.1.-
   NAD + (R)-Mandelate <-> NADH + H+ + Benzoylformate  (cytosol)
   Genes: 1590_._382_._peg_._522

184. ATP:sedoheptulose 1-phosphotransferase (rxn02703_c), EC 2.7.1.3
   ATP + Volemulose <-> ADP + Sedoheptulose 1-phosphate  (cytosol)
   Genes: 1590_._382_._peg_._1023

185. reduced-riboflavin:NAD+ oxidoreductase (rxn08521_c), EC 1.5.1.30, 1.5.1.41
   NADH + 2 H+ + Riboflavin <-> NAD + Reduced riboflavin  (cytosol)
   Genes: 1590_._382_._peg_._2949

186. 2-Acetolactate carboxy-lyase (rxn02113_c), EC 4.1.1.5
   H+ + ALCTT -> CO2 + ACTN  (cytosol)
   Genes: 1590_._382_._peg_._1914

187. NAD kinase (dTTP) (rxn10060_c), EC 2.7.1.23
   NAD + TTP <-> NADP + H+ + dTDP  (cytosol)
   Genes: 1590_._382_._peg_._1589

188. methionyl aminopeptidase (rxn12638_c)
   H2O + gly-pro-L -> Glycine + L-Proline  (cytosol)
   Genes: 1590_._382_._peg_._305 or 1590_._382_._peg_._2945

189. isotetradecanoyl-phosphatidate cytidylyltransferase (rxn10222_c), EC 2.7.7.41
   CTP + 1,2-diisotetradecanoyl-sn-glycerol 3-phosphate <-> PPi + H+ + CDP-1,2-diisotetradecanoylglycerol  (cytosol)
   Genes: 1590_._382_._peg_._1934

190. lactate oxidation (rxn08792_c), EC 1.1.2.3
   L-Lactate + Ubiquinone-8 -> Pyruvate + Ubiquinol-8  (cytosol)
   Genes: 1590_._382_._peg_._2427 or 1590_._382_._peg_._269 or 1590_._382_._peg_._476 or 1590_._382_._peg_._823 or 1590_._382_._peg_._866

191. 2-Acetolactate pyruvate-lyase (carboxylating) (rxn02185_c), EC 2.2.1.6
   TPP + ALCTT <-> Pyruvate + 2-Hydroxyethyl-ThPP  (cytosol)
   Genes: 1590_._382_._peg_._942

192. Biuret amidohydrolase (rxn03848_c), EC 3.5.1.84
   H2O + H+ + Biuret <-> CO2 + NH3 + Urea  (cytosol)
   Genes: 1590_._382_._peg_._1194 or 1590_._382_._peg_._1535

193. D-ribose aldose-ketose-isomerase (rxn00798_c), EC 5.3.1.20
   D-Ribose <-> D-Ribulose  (cytosol)
   Genes: 1590_._382_._peg_._2999

194. isopentadecanoyl-lipoteichoic acid synthesis (n=24), unlinked, D-alanine substituted (rxn10322_c)
   24 ATP + 24 D-Alanine + Isopentadecanoyllipoteichoic acid (n=24), linked, unsubstituted -> 24 PPi + 24 AMP + 48 H+ + Isopentadecanoyllipoteichoic acid (n=24), linked, D-alanine substituted  (cytosol)
   Genes: 1590_._382_._peg_._1904

195. 14-methyl-trans-pentadec-2-enoyl-ACP:NAD+ oxidoreductase (A-specific) (rxn05450_c), EC 1.3.1.0
   NADH + H+ + 14-methyl-trans-pentadec-2-enoyl-ACP -> NAD + 14-methyl-pentadecanoyl-ACP  (cytosol)
   Genes: 1590_._382_._peg_._3024

196. Undecaprenyl-diphospho-N-acetylmuramoyl-(N-acetylglucosamine)- (rxn03406_c), EC 6.3.1.2
   ATP + NH3 + Undecaprenyl-diphospho-N-acetylmuramoyl-(N-acetylglucosamine)-L-alanyl-D-glutamyl-L-lysyl-D-alanyl-D-alanine -> ADP + Phosphate + H+ + Undecaprenyl-diphospho-N-acetylmuramoyl-(N-acetylglucosamine)-L-alanyl-D-glutaminyl-L-lysyl-D-alanyl-D-alanine  (cytosol)
   Genes: 1590_._382_._peg_._368

197. 10-methyl-trans-undec-2-enoyl-ACP:NAD+ oxidoreductase (A-specific) (rxn05448_c), EC 1.3.1.0
   NADH + H+ + 10-methyl-trans-undec-2-enoyl-ACP -> NAD + 10-methyl-undecanoyl-ACP  (cytosol)
   Genes: 1590_._382_._peg_._3024

198. 10-methyl-undecanoyl-ACP:malonyl-[acyl-carrier-protein] C-acyltransferase (decarboxylating) (rxn05425_c), EC 2.3.1.0
   Malonyl-acyl-carrierprotein- + 10-methyl-undecanoyl-ACP -> CO2 + ACP + 12-methyl-3-oxo-tridecanoyl-ACP  (cytosol)
   Genes: (1590_._382_._peg_._1627 or 1590_._382_._peg_._3014) and 1590_._382_._peg_._3018

199. 6-methyl-trans-hept-2-enoyl-ACP:NAD+ oxidoreductase (A-specific) (rxn05446_c), EC 1.3.1.0
   NADH + H+ + 6-methyl-trans-hept-2-enoyl-ACP -> NAD + 6-methyl-heptanoyl-ACP  (cytosol)
   Genes: 1590_._382_._peg_._3024

200. 6-methyl-heptanoyl-ACP:malonyl-[acyl-carrier-protein] C-acyltransferase (decarboxylating) (rxn05417_c), EC 2.3.1.0
   Malonyl-acyl-carrierprotein- + 6-methyl-heptanoyl-ACP -> CO2 + ACP + 8-methyl-3-oxo-nonanoyl-ACP  (cytosol)
   Genes: (1590_._382_._peg_._1627 or 1590_._382_._peg_._3014) and 1590_._382_._peg_._3018

201. guanylate kinase (GMP:dATP) (rxn09562_c)
   H+ + dATP + GMP <-> GDP + dADP  (cytosol)
   Genes: 1590_._382_._peg_._2961

202. rxn03282 (rxn03282_c), EC 1.1.1.1
   NAD + 5beta-Cholestane-3alpha,7alpha,26-triol <-> NADH + H+ + 3alpha,7alpha-Dihydroxy-5beta-cholestan-26-al  (cytosol)
   Genes: 1590_._382_._peg_._2244 or 1590_._382_._peg_._2679 or 1590_._382_._peg_._3009 or 1590_._382_._peg_._563 or 1590_._382_._peg_._688

203. Isomaltose 6-alpha-D-glucanohydrolase (rxn01259_c), EC 3.2.1.10
   H2O + Brachiose -> 2 D-Glucose  (cytosol)
   Genes: 1590_._382_._peg_._1873 or 1590_._382_._peg_._1887 or 1590_._382_._peg_._2376

204. RNA transcription (rxn13784_c)
   -> RNA transcription  (cytosol)
   Genes: 1590_._382_._peg_._1432 and 1590_._382_._peg_._1927 and 1590_._382_._peg_._2979 and 1590_._382_._peg_._710 and 1590_._382_._peg_._744 and 1590_._382_._peg_._745 and 1590_._382_._peg_._899 and 1590_._382_._peg_._930 and 1590_._382_._peg_._931

205. farnesyl-diphosphate:farnesyl-diphosphate farnesyltransferase (4,4'-diapophytoene forming) (rxn11684_c), EC 2.5.1.96
   2 PPi + 2 H+ + Dehydrosqualene -> 2 Farnesyldiphosphate  (cytosol)
   Genes: 1590_._382_._peg_._2813

206. N-Methylhexanamide amidohydrolase (rxn02584_c), EC 3.5.1.39
   H2O + N-Methylhexanamide <-> Methanamine + Hexanoate  (cytosol)
   Genes: 1590_._382_._peg_._2747

207. CDP-diacylglycerol synthetase (n-C12:0) (rxn08306_c), EC 2.7.7.41
   CTP + 1,2-didodecanoyl-sn-glycerol 3-phosphate <-> PPi + H+ + CDP-1,2-didodecanoylglycerol  (cytosol)
   Genes: 1590_._382_._peg_._1934

208. alpha-D-Hexose 1-phosphate 1,6-phosphomutase (rxn02379_c), EC 5.4.2.2
   alpha-D-Hexose 1-phosphate <-> alpha-D-Hexose 6-phosphate  (cytosol)
   Genes: 1590_._382_._peg_._739 or 1590_._382_._peg_._767

209. aldehyde dehydrogenase (aminoacetaldehyde, NAD) (rxn05735_c)
   H2O + NAD + Aminoacetaldehyde -> NADH + Glycine + 2 H+  (cytosol)
   Genes: 1590_._382_._peg_._752

210. Acetyl-CoA:maltose O-acetyltransferase (rxn01133_c), EC 2.3.1.79
   Acetyl-CoA + Maltose -> CoA + Acetyl-maltose  (cytosol)
   Genes: 1590_._382_._peg_._601

211. isotetradecanoyl-lipoteichoic acid synthesis (n=24), unlinked, D-alanine substituted (rxn10321_c)
   24 ATP + 24 D-Alanine + Isotetradecanoyllipoteichoic acid (n=24), linked, unsubstituted -> 24 PPi + 24 AMP + 48 H+ + Isotetradecanoyllipoteichoic acid (n=24), linked, D-alanine substituted  (cytosol)
   Genes: 1590_._382_._peg_._1904

212. aminopeptidase (rxn12643_c), EC 3.4.13.18
   H2O + Ala-Leu -> L-Alanine + L-Leucine  (cytosol)
   Genes: 1590_._382_._peg_._305 or 1590_._382_._peg_._2945

213. Secondary_alcohol:NAD+ oxidoreductase (rxn05872_c), EC 1.1.1.1
   NAD + Secondary alcohol <-> NADH + H+ + Ketone  (cytosol)
   Genes: 1590_._382_._peg_._2244 or 1590_._382_._peg_._2679 or 1590_._382_._peg_._3009 or 1590_._382_._peg_._563 or 1590_._382_._peg_._688

214. myristoyl-lipoteichoic acid synthesis (n=24), linked, glucose substituted (rxn10299_c), EC 2.4.1.52
   24 UDP-glucose + Myristoyllipoteichoic acid (n=24), linked, unsubstituted <-> 24 UDP + Myristoyllipoteichoic acid (n=24), linked, glucose substituted  (cytosol)
   Genes: 1590_._382_._peg_._2267 or 1590_._382_._peg_._2528 or 1590_._382_._peg_._2529 or 1590_._382_._peg_._2530

215. Protein biosynthesis (rxn13782_c)
   -> Protein biosynthesis  (cytosol)
   Genes: (1590_._382_._peg_._164 or 1590_._382_._peg_._936) and (1590_._382_._peg_._1652 or 1590_._382_._peg_._379) and (1590_._382_._peg_._3080 or 1590_._382_._peg_._982) and 1590_._382_._peg_._114 and 1590_._382_._peg_._1220 and 1590_._382_._peg_._1222 and 1590_._382_._peg_._1223 and 1590_._382_._peg_._1255 and 1590_._382_._peg_._1256 and 1590_._382_._peg_._1329 and 1590_._382_._peg_._1434 and 1590_._382_._peg_._1435 and 1590_._382_._peg_._1442 and 1590_._382_._peg_._156 and 1590_._382_._peg_._1560 and 1590_._382_._peg_._1583 and 1590_._382_._peg_._1645 and 1590_._382_._peg_._1646 and 1590_._382_._peg_._1657 and 1590_._382_._peg_._1658 and 1590_._382_._peg_._1890 and 1590_._382_._peg_._1891 and 1590_._382_._peg_._190 and 1590_._382_._peg_._1939 and 1590_._382_._peg_._2004 and 1590_._382_._peg_._2005 and 1590_._382_._peg_._209 and 1590_._382_._peg_._2380 and 1590_._382_._peg_._2415 and 1590_._382_._peg_._2420 and 1590_._382_._peg_._2534 and 1590_._382_._peg_._2942 and 1590_._382_._peg_._2944 and 1590_._382_._peg_._2965 and 1590_._382_._peg_._2973 and 1590_._382_._peg_._2984 and 1590_._382_._peg_._2988 and 1590_._382_._peg_._3236 and 1590_._382_._peg_._3237 and 1590_._382_._peg_._3238 and 1590_._382_._peg_._711 and 1590_._382_._peg_._718 and 1590_._382_._peg_._720 and 1590_._382_._peg_._722 and 1590_._382_._peg_._794 and 1590_._382_._peg_._802 and 1590_._382_._peg_._885 and 1590_._382_._peg_._886 and 1590_._382_._peg_._898 and 1590_._382_._peg_._900 and 1590_._382_._peg_._901 and 1590_._382_._peg_._905 and 1590_._382_._peg_._906 and 1590_._382_._peg_._907 and 1590_._382_._peg_._908 and 1590_._382_._peg_._909 and 1590_._382_._peg_._910 and 1590_._382_._peg_._911 and 1590_._382_._peg_._912 and 1590_._382_._peg_._913 and 1590_._382_._peg_._914 and 1590_._382_._peg_._915 and 1590_._382_._peg_._916 and 1590_._382_._peg_._917 and 1590_._382_._peg_._918 and 1590_._382_._peg_._919 and 1590_._382_._peg_._920 and 1590_._382_._peg_._921 and 1590_._382_._peg_._922 and 1590_._382_._peg_._923 and 1590_._382_._peg_._924 and 1590_._382_._peg_._927 and 1590_._382_._peg_._928

216. aldehyde dehydrogenase (glyoxylate, NAD) (rxn05734_c)
   H2O + NAD + Glyoxalate <-> NADH + 2 H+ + Oxalate  (cytosol)
   Genes: 1590_._382_._peg_._752

217. CDP-diacylglycerol synthetase (n-C16:1) (rxn08310_c), EC 2.7.7.41
   CTP + 1,2-dihexadec-9-enoyl-sn-glycerol 3-phosphate <-> PPi + H+ + CDP-1,2-dihexadec-9-enoylglycerol  (cytosol)
   Genes: 1590_._382_._peg_._1934

218. anteisopentadecanoyl-phosphatidate cytidylyltransferase (rxn10224_c), EC 2.7.7.41
   CTP + 1,2-dianteisopentadecanoyl-sn-glycerol 3-phosphate <-> PPi + H+ + CDP-1,2-dianteisopentadecanoylglycerol  (cytosol)
   Genes: 1590_._382_._peg_._1934

219. palmitoyl-lipoteichoic acid synthesis (n=24), unlinked, D-alanine substituted (rxn10316_c)
   24 ATP + 24 D-Alanine + Palmitoyllipoteichoic acid (n=24), linked, unsubstituted -> 24 PPi + 24 AMP + 48 H+ + Palmitoyllipoteichoic acid (n=24), linked, D-alanine substituted  (cytosol)
   Genes: 1590_._382_._peg_._1904

220. isohexadecanoyl-lipoteichoic acid synthesis (n=24), unlinked, D-alanine substituted (rxn10324_c)
   24 ATP + 24 D-Alanine + Isohexadecanoyllipoteichoic acid (n=24), linked, unsubstituted -> 24 PPi + 24 AMP + 48 H+ + Isohexadecanoyllipoteichoic acid (n=24), linked, D-alanine substituted  (cytosol)
   Genes: 1590_._382_._peg_._1904

221. Maltodextrin glucosidase (dextrin) (rxn09989_c)
   5 H2O + Dextrin -> 6 D-Glucose  (cytosol)
   Genes: 1590_._382_._peg_._1873 or 1590_._382_._peg_._1887 or 1590_._382_._peg_._2376

222. anteisopentadecanoyl-lipoteichoic acid synthesis (n=24), linked, glucose substituted (rxn10305_c), EC 2.4.1.52
   24 UDP-glucose + Anteisopentadecanoyllipoteichoic acid (n=24), linked, unsubstituted <-> 24 UDP + Anteisopentadecanoyllipoteichoic acid (n=24), linked, glucose substituted  (cytosol)
   Genes: 1590_._382_._peg_._2267 or 1590_._382_._peg_._2528 or 1590_._382_._peg_._2529 or 1590_._382_._peg_._2530

223. UDPglucosamine 4-epimerase (rxn02737_c), EC 5.1.3.16
   UDP-glucosamine <-> UDP-galactosamine  (cytosol)
   Genes: 1590_._382_._peg_._1986 or 1590_._382_._peg_._2131 or 1590_._382_._peg_._2326 or 1590_._382_._peg_._2724

224. Arbutin 6-phosphate glucohydrolase (rxn08025_c), EC 3.2.1.86
   H2O + Arbutin-6P <-> D-glucose-6-phosphate + Quinol  (cytosol)
   Genes: 1590_._382_._peg_._124 or 1590_._382_._peg_._1472 or 1590_._382_._peg_._1473 or 1590_._382_._peg_._203 or 1590_._382_._peg_._2926 or 1590_._382_._peg_._407 or 1590_._382_._peg_._564 or 1590_._382_._peg_._576 or 1590_._382_._peg_._577

225. trehalose 6-phosphate:phosphate b-D-glucosyltransferase (rxn04020_c), EC 2.4.1.216
   Phosphate + Trehalose 6-phosphate <-> D-glucose-6-phosphate + beta-D-Glucose 1-phosphate  (cytosol)
   Genes: 1590_._382_._peg_._740

226. 6-phospho-beta-glucosidase (rxn09992_c)
   H2O + Salicin-6P -> D-glucose-6-phosphate + Saligenin  (cytosol)
   Genes: 1590_._382_._peg_._124 or 1590_._382_._peg_._1472 or 1590_._382_._peg_._1473 or 1590_._382_._peg_._203 or 1590_._382_._peg_._2926 or 1590_._382_._peg_._407 or 1590_._382_._peg_._564 or 1590_._382_._peg_._576 or 1590_._382_._peg_._577

227. citrate oxaloacetate-lyase (forming acetate from the pro-S carboxymethyl group of citrate) (rxn00265_c), EC 4.1.3.6
   Citrate <-> Acetate + Oxaloacetate  (cytosol)
   Genes: 1590_._382_._peg_._860 or 1590_._382_._peg_._859 or 1590_._382_._peg_._861

228. ATP:erythritol 4-phosphotransferase (rxn01754_c), EC 2.7.1.27
   ATP + Phycite <-> ADP + D-Erythritol 4-phosphate  (cytosol)
   Genes: 1590_._382_._peg_._1086 or 1590_._382_._peg_._251

229. 3-Oxooctodecanoyl-ACP:malonyl-[acyl-carrier-protein] C-acyltransferase (decarboxylating) (rxn05460_c), EC 2.3.1.0
   hexadecanoyl-acp + Malonyl-acyl-carrierprotein- -> CO2 + ACP + 3-Oxooctodecanoyl-ACP  (cytosol)
   Genes: (1590_._382_._peg_._1627 or 1590_._382_._peg_._3014) and 1590_._382_._peg_._3018

230. rxn04132 (rxn04132_c)
   H2O + 5-Hydroxyisourate -> CO2 + H+ + (R)-Allantoin  (cytosol)

231. L-Lactate dehydrogenase (menaquinone) (rxn08793_c), EC 1.1.2.3
   L-Lactate + Menaquinone 8 -> Pyruvate + Menaquinol 8  (cytosol)
   Genes: 1590_._382_._peg_._2427 or 1590_._382_._peg_._269 or 1590_._382_._peg_._476 or 1590_._382_._peg_._823 or 1590_._382_._peg_._866

232. anteisopentadecanoyl-lipoteichoic acid synthesis (n=24), unlinked, D-alanine substituted (rxn10323_c)
   24 ATP + 24 D-Alanine + Anteisopentadecanoyllipoteichoic acid (n=24), linked, unsubstituted -> 24 PPi + 24 AMP + 47 H+ + Anteisopentadecanoyllipoteichoic acid (n=24), linked, D-alanine substituted  (cytosol)
   Genes: 1590_._382_._peg_._1904

233. Se-Adenosylselenohomocysteine hydrolase (rxn03378_c), EC 3.3.1.1
   H2O + Se-Adenosylselenohomocysteine <-> Adenosine + Selenohomocysteine  (cytosol)
   Genes: 1590_._382_._peg_._3002

234. L-Serine hydro-lyase (adding homocysteine) (rxn03380_c), EC 4.2.1.22
   L-Serine + Selenohomocysteine <-> H2O + Selenocystathionine  (cytosol)
   Genes: 1590_._382_._peg_._306

235. ATP:protein-L-histidine N(pi)-phosphotransferase (rxn06197_c), EC 2.7.13.1
   ATP + Protein histidine <-> ADP + H+ + Protein N-pros-phosphohistidine  (cytosol)
   Genes: 1590_._382_._peg_._1268 or 1590_._382_._peg_._1297 or 1590_._382_._peg_._2178

236. isotetradecanoyl-lipoteichoic acid synthesis (n=24), linked, glucose substituted (rxn10303_c), EC 2.4.1.52
   24 UDP-glucose + Isotetradecanoyllipoteichoic acid (n=24), linked, unsubstituted <-> 24 UDP + Isotetradecanoyllipoteichoic acid (n=24), linked, glucose substituted  (cytosol)
   Genes: 1590_._382_._peg_._2267 or 1590_._382_._peg_._2528 or 1590_._382_._peg_._2529 or 1590_._382_._peg_._2530

237. CDP-diacylglycerol synthetase (n-C18:1) (rxn08312_c), EC 2.7.7.41
   CTP + 1,2-dioctadec-11-enoyl-sn-glycerol 3-phosphate <-> PPi + H+ + CDP-1,2-dioctadec-11-enoylglycerol  (cytosol)
   Genes: 1590_._382_._peg_._1934

238. rxn06750 (rxn06750_c), EC 2.4.99.8
   CMP-N-acetylneuraminate + GM2 <-> CMP + H+ + GD2  (cytosol)
   Genes: 1590_._382_._peg_._2952

239. CDP-diacylglycerol synthetase (n-C16:0) (rxn08309_c), EC 2.7.7.41
   CTP + 1,2-dihexadecanoyl-sn-glycerol 3-phosphate <-> PPi + H+ + CDP-1,2-dihexadecanoylglycerol  (cytosol)
   Genes: 1590_._382_._peg_._1934

240. PPTT (rxn03892_c), EC 2.5.1.-, 2.5.1.33
   Isopentenyldiphosphate + pendp -> PPi + H+ + all-trans-Hexaprenyl diphosphate  (cytosol)
   Genes: (1590_._382_._peg_._3226 or 1590_._382_._peg_._897) or 1590_._382_._peg_._896

241. trans-hexaprenyltranstransferase (rxn03891_c), EC 2.5.1.-, 2.5.1.30
   Isopentenyldiphosphate + all-trans-Hexaprenyl diphosphate -> PPi + H+ + all-trans-Heptaprenyl diphosphate  (cytosol)
   Genes: (1590_._382_._peg_._3226 or 1590_._382_._peg_._897) and 1590_._382_._peg_._896

242. rxn12008 (rxn12008_c), EC 2.5.1.-
   Isopentenyldiphosphate + all-trans-Heptaprenyl diphosphate -> PPi + H+ + Farnesylfarnesylgeraniol  (cytosol)

243. 4-methyl-trans-pent-2-enoyl-ACP:NAD+ oxidoreductase (A-specific) (rxn05445_c), EC 1.3.1.0
   NADH + H+ + 4-methyl-trans-pent-2-enoyl-ACP -> NAD + 4-methyl-pentanoyl-ACP  (cytosol)
   Genes: 1590_._382_._peg_._3024

244. 4-methyl-pentanoyl-ACP:malonyl-[acyl-carrier-protein] C-acyltransferase (decarboxylating) (rxn05413_c), EC 2.3.1.0
   Malonyl-acyl-carrierprotein- + 4-methyl-pentanoyl-ACP -> CO2 + ACP + 6-methyl-3-oxo-heptanoyl-ACP  (cytosol)
   Genes: (1590_._382_._peg_._1627 or 1590_._382_._peg_._3014) and 1590_._382_._peg_._3018

245. 12-methyl-trans-tridec-2-enoyl-ACP:NAD+ oxidoreductase (A-specific) (rxn05449_c), EC 1.3.1.0
   NADH + H+ + 12-methyl-trans-tridec-2-enoyl-ACP -> NAD + 12-methyl-tridecanoyl-ACP  (cytosol)
   Genes: 1590_._382_._peg_._3024

246. 12-methyl-tridecanoyl-ACP:malonyl-[acyl-carrier-protein] C-acyltransferase (decarboxylating) (rxn05429_c), EC 2.3.1.0
   Malonyl-acyl-carrierprotein- + 12-methyl-tridecanoyl-ACP -> CO2 + ACP + 14-methyl-3-oxo-pentadecanoyl-ACP  (cytosol)
   Genes: (1590_._382_._peg_._1627 or 1590_._382_._peg_._3014) and 1590_._382_._peg_._3018

247. [Protein]-L-serine epimerase (rxn06870_c), EC 5.1.1.16
   Protein serine <-> [Protein]-D-serine  (cytosol)
   Genes: 1590_._382_._peg_._1321

248. ADP:D-ribose-5-phosphate adenylyltransferase (rxn00773_c), EC 2.7.7.35
   ADP + ribose-5-phosphate <-> Phosphate + ADPribose  (cytosol)
   Genes: 1590_._382_._peg_._478

249. CMP-N-acetylneuraminate:alpha-N-acetylneuraminyl-2,3-beta-D-galactoside alpha-2,8-N-acetylneuraminyltransferase (rxn06728_c), EC 2.4.99.8
   CMP-N-acetylneuraminate + alpha-N-Acetylneuraminyl-2,3-beta-D-galactosyl-R <-> CMP + H+ + alpha-N-Acetylneuraminyl-2,8-alpha-N-acetylneuraminyl-2,3-beta-D- galactosyl-R  (cytosol)
   Genes: 1590_._382_._peg_._2952

250. isohexadecanoyl-lipoteichoic acid synthesis (n=24), linked, glucose substituted (rxn10306_c), EC 2.4.1.52
   24 UDP-glucose + Isohexadecanoyllipoteichoic acid (n=24), linked, unsubstituted <-> 24 UDP + Isohexadecanoyllipoteichoic acid (n=24), linked, glucose substituted  (cytosol)
   Genes: 1590_._382_._peg_._2267 or 1590_._382_._peg_._2528 or 1590_._382_._peg_._2529 or 1590_._382_._peg_._2530

251. Lysolecithin 2,3-acylmutase (rxn02391_c), EC 5.4.1.1
   3-Lysolecithin <-> 2-Lysolecithin  (cytosol)
   Genes: 1590_._382_._peg_._2055

252. ADP:alpha-D-aldose-1-phosphate adenylyltransferase (rxn06322_c), EC 2.7.7.36
   ADP + beta-L-Aldose 1-phosphate <-> Phosphate + H+ + ADP-aldose  (cytosol)
   Genes: 1590_._382_._peg_._104

253. isopentadecanoyl-phosphatidate cytidylyltransferase (rxn10223_c), EC 2.7.7.41
   CTP + 1,2-diisopentadecanoyl-sn-glycerol 3-phosphate <-> PPi + H+ + CDP-1,2-diisopentadecanoylglycerol  (cytosol)
   Genes: 1590_._382_._peg_._1934

254. Dihydrolipoamide:NAD+ oxidoreductase (rxn01241_c), EC 1.8.1.4
   NAD + Dihydrolipoamide <-> NADH + H+ + Lipoamide  (cytosol)
   Genes: 1590_._382_._peg_._1531

255. 6-phospho-beta-D-glucosyl-(1->4)-D-glucose 6-phosphoglucohydrolase (rxn00608_c), EC 3.2.1.86
   H2O + cellobiose 6-phoshate -> D-Glucose + D-glucose-6-phosphate  (cytosol)
   Genes: (1590_._382_._peg_._124 or 1590_._382_._peg_._1472 or 1590_._382_._peg_._1473 or 1590_._382_._peg_._203 or 1590_._382_._peg_._2926 or 1590_._382_._peg_._407 or 1590_._382_._peg_._564 or 1590_._382_._peg_._576 or 1590_._382_._peg_._577) or (1590_._382_._peg_._124 or 1590_._382_._peg_._1472 or 1590_._382_._peg_._1473 or 1590_._382_._peg_._203 or 1590_._382_._peg_._2926 or 1590_._382_._peg_._407 or 1590_._382_._peg_._564 or 1590_._382_._peg_._576 or 1590_._382_._peg_._577)

256. 8-methyl-trans-non-2-enoyl-ACP:NAD+ oxidoreductase (A-specific) (rxn05447_c), EC 1.3.1.0
   NADH + H+ + 8-methyl-trans-non-2-enoyl-ACP -> NAD + 8-methyl-nonanoyl-ACP  (cytosol)
   Genes: 1590_._382_._peg_._3024

257. 8-methyl-nonanoyl-ACP:malonyl-[acyl-carrier-protein] C-acyltransferase (decarboxylating) (rxn05421_c), EC 2.3.1.0
   Malonyl-acyl-carrierprotein- + 8-methyl-nonanoyl-ACP -> CO2 + ACP + 10-methyl-3-oxo-undecanoyl-ACP  (cytosol)
   Genes: (1590_._382_._peg_._1627 or 1590_._382_._peg_._3014) and 1590_._382_._peg_._3018

258. Undecaprenyl-diphospho-N-acetylmuramoyl-(N-acetylglucosamine)- (rxn03409_c), EC 6.3.1.2
   ATP + NH3 + Undecaprenyl-diphospho-N-acetylmuramoyl--N-acetylglucosamine-L-ala-D-glu-meso-2-6-diaminopimeloyl-D-ala-D-ala -> ADP + Phosphate + H+ + Undecaprenyl-diphospho-N-acetylmuramoyl-(N-acetylglucosamine)-L-alanyl-D-glutaminyl-meso-2,6-diaminopimeloyl-D-alanyl-D-alanine  (cytosol)
   Genes: 1590_._382_._peg_._368

259. adenylate kinase (Inorganic triphosphate) (rxn10052_c)
   AMP + Triphosphate <-> ADP + PPi  (cytosol)
   Genes: 1590_._382_._peg_._903

260. rxn04133 (rxn04133_c)
   H2O + 5-Hydroxyisourate -> CO2 + H+ + Allantoin  (cytosol)

261. Acetamide amidohydrolase (rxn00231_c), EC 3.5.1.4
   H2O + Acetamide -> NH3 + Acetate  (cytosol)
   Genes: 1590_._382_._peg_._210

262. hydrogen peroxide reductase (thioredoxin) (rxn09296_c), EC 1.11.1.-
   H2O2 + trdrd -> 2 H2O + trdox  (cytosol)
   Genes: Thioredoxin or Thioredoxin or Thioredoxin

263. trans-Octodec-2-enoyl-ACP:NAD+ oxidoreductase (A-specific) (rxn05464_c), EC 1.3.1.0
   NADH + H+ + trans-Octodec-2-enoyl-ACP -> NAD + Octodecanoyl-ACP  (cytosol)
   Genes: 1590_._382_._peg_._3024

264. CDP-diacylglycerol synthetase (n-C14:0) (rxn08307_c), EC 2.7.7.41
   CTP + 1,2-ditetradecanoyl-sn-glycerol 3-phosphate <-> PPi + H+ + CDP-1,2-ditetradecanoylglycerol  (cytosol)
   Genes: 1590_._382_._peg_._1934

265. 2-dehydropantoate formaldehyde-lyase (3-methyl-2-oxobutanoate-forming) (rxn00905_c), EC 2.1.2.11, 4.1.2.12
   2-Dehydropantoate <-> Formaldehyde + 3-Methyl-2-oxobutanoate  (cytosol)
   Genes: 1590_._382_._peg_._1523

266. formaldehyde:NAD+ oxidoreductase (mycothiol-formylating) (rxn03618_c), EC 1.2.1.-, 1.2.1.66
   NAD + Formaldehyde + Mycothiol <-> NADH + H+ + S-Formylmycothiol  (cytosol)
   Genes: 1590_._382_._peg_._522

267. rxn11584 (rxn11584_c), EC 3.1.8.1
   H2O + Aryl dialkyl phosphate <-> H+ + Phenol + Dialkyl phosphate  (cytosol)
   Genes: 1590_._382_._peg_._2324

268. 2-octaprenylphenol hydroxylase (rxn12225_c)
   O2 + 2 2-Octaprenylphenol -> 2 2-Octaprenyl-6-hydroxyphenol  (cytosol)

269. TECA4S (rxn10197_c)
   H2O + 30 UDP-glucose + 30 UDP-N-acetyl-D-galactosamine -> 30 UDP + 30 H+ + 30 UMP + tcam  (cytosol)

270. 2-octaprenyl-6-methoxyphenol hydroxylase (rxn12224_c)
   O2 + 2-Octaprenyl-6-methoxyphenol -> H2O + 2-Octaprenyl-6-methoxy-1,4-benzoquinone  (cytosol)

271. Lysophospholipase L2 (2-acylglycerophosphoethanolamine, n-C18:0) (rxn08843_c), EC 3.1.1.5
   H+ + Glycerophosphoethanolamine + ocdca -> H2O + 2-Acyl-sn-glycero-3-phosphoethanolamine (n-C18:0)  (cytosol)

272. Phospholipase A1 (phosphatidylethanolamine, n-C18:0) (periplasm) (rxn09135_c), EC 3.1.1.32
   H+ + ocdca + 2-Acyl-sn-glycero-3-phosphoethanolamine (n-C18:0) -> H2O + phosphatidylethanolamine dioctadecanoyl  (cytosol)

273. Adenosine 3',5'-bisphosphate 3'-phosphohydrolase (rxn00137_c), EC 3.1.3.7
   H2O + Adenosine 3-5-bisphosphate -> Phosphate + AMP  (cytosol)

274. CDP-glycerol:poly(glycerophosphate) glycerophosphotransferase (rxn10192_c), EC 2.7.8.12
   45 CDPglycerol + N-Acetyl-beta-D-mannosaminyl-1,4-N-acetyl-D- glucosaminyldiphosphoundecaprenol -> 45 CMP + 45 H+ + Prenol-45n teichoic acid  (cytosol)

275. Poly(glycerol-phosphate) alpha-glucosyltransferase (rxn10193_c), EC 2.4.1.52
   45 UDP-glucose + Prenol-45n teichoic acid <-> 45 UDP + Prenol-45n teichoic acid-glucose substituted  (cytosol)
   Genes: 1590_._382_._peg_._2267 or 1590_._382_._peg_._2528 or 1590_._382_._peg_._2529 or 1590_._382_._peg_._2530

276. D-alanine-poly(phosphoribitol) ligase (rxn10191_c), EC 6.1.1.13
   45 ATP + 45 D-Alanine + Prenol-45n teichoic acid -> 45 PPi + 45 AMP + 90 H+ + Prenol-45n teichoic acid-alanine substituted  (cytosol)
   Genes: 1590_._382_._peg_._1904 and 1590_._382_._peg_._1906 and 1590_._382_._peg_._1907

277. Lysophospholipase L2 (2-acylglycerophosphoglycerol, n-C18:0) (rxn08850_c), EC 3.1.1.5
   H+ + ocdca + Glycerophosphoglycerol -> H2O + 2-Acyl-sn-glycero-3-phosphoglycerol octadecanoyl  (cytosol)

278. Phospholipase A1 (phosphatidylglycerol, n-C18:0) (periplasm) (rxn09142_c), EC 3.1.1.32
   H+ + ocdca + 2-Acyl-sn-glycero-3-phosphoglycerol octadecanoyl -> H2O + Phosphatidylglycerol dioctadecanoyl  (cytosol)

279. stearoyl-cardiolipin synthase (rxn10336_c)
   2 Phosphatidylglycerol dioctadecanoyl -> Glycerol + Stearoylcardiolipin (B. subtilis)  (cytosol)

280. Methyltransferase (rxn11944_c), EC 2.1.1.-
   S-Adenosyl-L-methionine + Tetrahydropteroyltri-L-glutamate -> S-Adenosyl-homocysteine + H+ + 5-Methyltetrahydropteroyltri-L-glutamate  (cytosol)
   Genes: 1590_._382_._peg_._102 or 1590_._382_._peg_._3183

281. S-Adenosyl-L-methionine:unsaturated-phospholipid methyltransferase (methenylating) (rxn06372_c), EC 2.1.1.16
   S-Adenosyl-L-methionine + Phospholipid olefinic fatty acid <-> S-Adenosyl-homocysteine + H+ + Phospholipid methylene fatty acid  (cytosol)
   Genes: 1590_._382_._peg_._331

282. S-adenosylmethione:2-demthylmenaquinone methyltransferase (menaquinone 7) (rxn13661_c)
   S-Adenosyl-homocysteine + H+ + Menaquinone 7 -> S-Adenosyl-L-methionine + 2dmmq7  (cytosol)

283. 1,4-dihydroxy-2-naphthoate octaprenyltransferase (rxn05267_c)
   NADH + CO2 + PPi + H+ + 2dmmq7 -> NAD + 1-4-Dihydroxy-2-naphthoate + all-trans-Heptaprenyl diphosphate  (cytosol)

284. ADP:alpha-D-aldose-1-phosphate adenylyltransferase (rxn12158_c), EC 2.7.7.36
   ADP + Glucose-1-phosphate <-> Phosphate + ADPglucose  (cytosol)
   Genes: 1590_._382_._peg_._104

285. glycogen synthase (ADPGlc) (rxn08615_c), EC 2.4.1.21
   ADPglucose + glycogen(n-1) <-> ADP + Glycogen  (cytosol)
   Genes: 1590_._382_._peg_._734

286. 1,4-alpha-glucan-branching enzyme (rxn05740_c)
   Phosphate + Glycogen <-> Glucose-1-phosphate + glycogen(n-1)  (cytosol)
   Genes: 1590_._382_._peg_._735

287. biotin-carboxyl-carrier-protein:carbon-dioxide ligase (ADP-forming) (rxn06672_c), EC 6.3.4.14
   ATP + H2CO3 + Holo-[carboxylase] <-> ADP + Phosphate + H+ + Carboxybiotin-carboxyl-carrier protein  (cytosol)
   Genes: (1590_._382_._peg_._1069 or 1590_._382_._peg_._2236) and (1590_._382_._peg_._1629 or 1590_._382_._peg_._3021)

288. Acetyl-CoA:carbon-dioxide ligase (ADP-forming) (rxn06673_c), EC 6.4.1.2
   Acetyl-CoA + Carboxybiotin-carboxyl-carrier protein -> Malonyl-CoA + Holo-[carboxylase]  (cytosol)
   Genes: (1590_._382_._peg_._1630 or 1590_._382_._peg_._3022) and (1590_._382_._peg_._1631 or 1590_._382_._peg_._3023)